Arginine and proline metabolism - Klebsiella michiganensis RC10
KEGG pathway kmi00330
Organism: Klebsiella michiganensis RC10 (Prokaryotes > Bacteria > Enterobacteria > Klebsiella)
Derived from the reference map by orthology, which does not show that the pathway is active here.
Class: Metabolism > Amino acid metabolism

GABA biosynthesis, prokaryotes, putrescine => GABA (module M00136, complete in this genome)
Step 1: Putrescine => gamma-L-Glutamylputrescine. ATP + L-Glutamate + Putrescine <=> ADP + Orthophosphate + gamma-L-Glutamylputrescine (R07414, EC 6.3.1.11). Catalysed by gamma-glutamylputrescine synthase: VW41_14385, VW41_06405.
Step 2: gamma-L-Glutamylputrescine => gamma-Glutamyl-gamma-aminobutyraldehyde. gamma-L-Glutamylputrescine + H2O + Oxygen <=> gamma-Glutamyl-gamma-aminobutyraldehyde + Ammonia + Hydrogen peroxide (R07415, EC 1.4.3.-). Catalysed by gamma-glutamylputrescine oxidase: VW41_14405.
Step 3: gamma-Glutamyl-gamma-aminobutyraldehyde => 4-(L-gamma-Glutamylamino)butanoate. gamma-Glutamyl-gamma-aminobutyraldehyde + NAD+ + H2O <=> 4-(L-gamma-Glutamylamino)butanoate + NADH + H+ (R07417, EC 1.2.1.99). Catalysed by 4-(gamma-glutamylamino)butanal dehydrogenase: VW41_14400. Alternatively: gamma-Glutamyl-gamma-aminobutyraldehyde + NADP+ + H2O <=> 4-(L-gamma-Glutamylamino)butanoate + NADPH + H+ (R07418, EC 1.2.1.99). Catalysed by 4-(gamma-glutamylamino)butanal dehydrogenase: VW41_14400.
Step 4: 4-(L-gamma-Glutamylamino)butanoate => 4-Aminobutanoate. 4-(L-gamma-Glutamylamino)butanoate + H2O <=> 4-Aminobutanoate + L-Glutamate (R07419, EC 3.5.1.94). Catalysed by gamma-glutamyl-gamma-aminobutyrate hydrolase: VW41_14390.

Arginine succinyltransferase pathway, arginine => glutamate (module M00879, complete in this genome)
Step 1: L-Arginine => N2-Succinyl-L-arginine. Succinyl-CoA + L-Arginine <=> CoA + N2-Succinyl-L-arginine (R00832, EC 2.3.1.109). Catalysed by arginine N-succinyltransferase: VW41_08870.
Step 2: N2-Succinyl-L-arginine => N2-Succinyl-L-ornithine. N2-Succinyl-L-arginine + 2 H2O <=> N2-Succinyl-L-ornithine + CO2 + 2 Ammonia (R04189, EC 3.5.3.23). Catalysed by succinylarginine dihydrolase: VW41_08880.
Step 3: N2-Succinyl-L-ornithine => N-Succinyl-L-glutamate 5-semialdehyde. N2-Succinyl-L-ornithine + 2-Oxoglutarate <=> N-Succinyl-L-glutamate 5-semialdehyde + L-Glutamate (R04217, EC 2.6.1.81). Catalysed by succinylornithine aminotransferase: VW41_08865.
Step 4: N-Succinyl-L-glutamate 5-semialdehyde => N-Succinyl-L-glutamate. N-Succinyl-L-glutamate 5-semialdehyde + NAD+ + H2O <=> N-Succinyl-L-glutamate + NADH + H+ (R05049, EC 1.2.1.71). Catalysed by succinylglutamic semialdehyde dehydrogenase: astD (VW41_08875).
Step 5: N-Succinyl-L-glutamate => L-Glutamate. N-Succinyl-L-glutamate + H2O <=> L-Glutamate + Succinate (R00411, EC 3.5.1.96). Catalysed by succinylglutamate desuccinylase: VW41_08885.

Proline biosynthesis, glutamate => proline (module M00015, complete in this genome)
Step 1: L-Glutamate => L-Glutamyl 5-phosphate. ATP + L-Glutamate <=> ADP + L-Glutamyl 5-phosphate (R00239, EC 2.7.2.11). Catalysed by glutamate 5-kinase: VW41_04175.
Step 2: L-Glutamyl 5-phosphate => L-Glutamate 5-semialdehyde. L-Glutamate 5-semialdehyde + Orthophosphate + NADP+ <=> L-Glutamyl 5-phosphate + NADPH + H+ (R03313, EC 1.2.1.41). Catalysed by glutamate-5-semialdehyde dehydrogenase: VW41_04180.
Step 3: L-Glutamate 5-semialdehyde <=> (S)-1-Pyrroline-5-carboxylate. L-Glutamate 5-semialdehyde <=> (S)-1-Pyrroline-5-carboxylate + H2O (R03314). Non-enzymatic.
Step 4: (S)-1-Pyrroline-5-carboxylate <=> L-Proline. L-Proline + NADP+ <=> (S)-1-Pyrroline-5-carboxylate + NADPH + H+ (R01251, EC 1.5.1.2). Catalysed by pyrroline-5-carboxylate reductase: VW41_04590.

Polyamine biosynthesis, arginine => ornithine => putrescine (module M00134, complete in this genome)
Step 1: L-Arginine => L-Ornithine. L-Arginine + H2O <=> L-Ornithine + Urea (R00551, EC 3.5.3.1). Catalysed by arginase: VW41_10880.
Step 2: L-Ornithine => Putrescine. L-Ornithine <=> Putrescine + CO2 (R00670, EC 4.1.1.17). Catalysed by ornithine decarboxylase: VW41_20170.

Proline degradation, proline => glutamate (module M00970, complete in this genome)
Step 1: L-Proline => (S)-1-Pyrroline-5-carboxylate. L-Proline + Quinone <=> (S)-1-Pyrroline-5-carboxylate + Hydroquinone (R01253, EC 1.5.5.2). Catalysed by RHH-type transcriptional regulator, proline utilization regulon repressor / proline dehydrogenase / delta 1-pyrroline-5-carboxylate dehydrogenase: putA (VW41_07695).
Step 2: (S)-1-Pyrroline-5-carboxylate <=> L-Glutamate 5-semialdehyde. L-Glutamate 5-semialdehyde <=> (S)-1-Pyrroline-5-carboxylate + H2O (R03314). Non-enzymatic.
Step 3: L-Glutamate 5-semialdehyde => L-Glutamate. L-Glutamate 5-semialdehyde + NADP+ + H2O <=> L-Glutamate + NADPH + H+ (R13148, EC 1.2.1.88). Catalysed by RHH-type transcriptional regulator, proline utilization regulon repressor / proline dehydrogenase / delta 1-pyrroline-5-carboxylate dehydrogenase: putA.

Polyamine biosynthesis, arginine => agmatine => putrescine => spermidine (module M00133, partly present)
Step 1: L-Arginine => Agmatine. L-Arginine <=> Agmatine + CO2 (R00566, EC 4.1.1.19). Catalysed by arginine decarboxylase: VW41_20060.
Step 2: Agmatine => Putrescine. Agmatine + H2O <=> Putrescine + Urea (R01157, EC 3.5.3.11). Catalysed by agmatinase: VW41_20055.
Step 3: New starting compound: S-Adenosyl-L-methionine => S-Adenosylmethioninamine. Reaction R00178. No gene is listed for this step.
Step 4: S-Adenosylmethioninamine + Putrescine => Spermidine. Reaction R01920. No gene is listed for this step.

Further reactions
* N4-Acetylaminobutanal => 4-Acetamidobutanoate. N4-Acetylaminobutanal + NAD+ + H2O <=> 4-Acetamidobutanoate + NADH + H+ (R05050, EC 1.2.1.3). Catalysed by aldehyde dehydrogenase (NAD+): VW41_10500, VW41_06375.
* (S)-1-Pyrroline-5-carboxylate <=> L-Proline. L-Proline + NAD+ <=> (S)-1-Pyrroline-5-carboxylate + NADH + H+ (R01248, EC 1.5.1.2). Catalysed by pyrroline-5-carboxylate reductase: VW41_04590.
* Agmatine => N-Carbamoylputrescine. Agmatine + H2O <=> N-Carbamoylputrescine + Ammonia (R01416, EC 3.5.3.12). Catalysed by agmatine deiminase: VW41_22905.
* 4-Aminobutyraldehyde => 4-Aminobutanoate. 4-Aminobutyraldehyde + NADP+ + H2O <=> 4-Aminobutanoate + NADPH + H+ (R01986, EC 1.2.1.3). Catalysed by aldehyde dehydrogenase (NAD+): VW41_10500, VW41_06375.
* 4-Aminobutyraldehyde => 4-Aminobutanoate. 4-Aminobutyraldehyde + NAD+ + H2O <=> 4-Aminobutanoate + NADH + H+ (R02549, EC 1.2.1.19, 1.2.1.3). Catalysed by aldehyde dehydrogenase (NAD+): VW41_10500, VW41_06375; aminobutyraldehyde dehydrogenase: VW41_11600.
* Putrescine => N-Acetylputrescine. Acetyl-CoA + Putrescine <=> CoA + N-Acetylputrescine (R01154, EC 2.3.1.57). Catalysed by diamine N-acetyltransferase: VW41_10415.
* Putrescine => 4-Aminobutyraldehyde. Putrescine + 2-Oxoglutarate <=> 4-Aminobutyraldehyde + L-Glutamate (R01155, EC 2.6.1.82). Catalysed by putrescine aminotransferase: VW41_02460.
* Spermidine => 4-Aminobutyraldehyde. Spermidine + Oxygen + H2O <=> 1,3-Diaminopropane + 4-Aminobutyraldehyde + Hydrogen peroxide (R01914, EC 1.5.99.6). Catalysed by spermidine dehydrogenase: VW41_06525.
* Spermidine => 4-Aminobutyraldehyde. Spermidine + Acceptor + H2O <=> 1,3-Diaminopropane + 4-Aminobutyraldehyde + Reduced acceptor (R01915, EC 1.5.99.6). Catalysed by spermidine dehydrogenase: VW41_06525.
* Creatinine <=> Creatine. Creatinine + H2O <=> Creatine (R01884, EC 3.5.2.10). Catalysed by creatinine amidohydrolase: VW41_02690.
* L-Glutamate 5-semialdehyde => L-Glutamate. L-Glutamate 5-semialdehyde + NAD+ + H2O <=> L-Glutamate + NADH + H+ (R00245, EC 1.2.1.88). Catalysed by RHH-type transcriptional regulator, proline utilization regulon repressor / proline dehydrogenase / delta 1-pyrroline-5-carboxylate dehydrogenase: putA.
* (S)-1-Pyrroline-5-carboxylate => L-Glutamate. (S)-1-Pyrroline-5-carboxylate + NAD+ + 2 H2O <=> L-Glutamate + NADH + H+ (R00707, EC 1.2.1.88). Catalysed by RHH-type transcriptional regulator, proline utilization regulon repressor / proline dehydrogenase / delta 1-pyrroline-5-carboxylate dehydrogenase: putA.
* L-1-Pyrroline-3-hydroxy-5-carboxylate => Hydroxyproline. Hydroxyproline + NAD+ <=> L-1-Pyrroline-3-hydroxy-5-carboxylate + NADH + H+ (R03291, EC 1.5.1.2). Catalysed by pyrroline-5-carboxylate reductase: VW41_04590.
* L-1-Pyrroline-3-hydroxy-5-carboxylate => Hydroxyproline. Hydroxyproline + NADP+ <=> L-1-Pyrroline-3-hydroxy-5-carboxylate + NADPH + H+ (R03293, EC 1.5.1.2). Catalysed by pyrroline-5-carboxylate reductase: VW41_04590.
* L-4-Hydroxyglutamate semialdehyde => L-erythro-4-Hydroxyglutamate. L-erythro-4-Hydroxyglutamate + NADH + H+ <=> L-4-Hydroxyglutamate semialdehyde + NAD+ + H2O (R05051, EC 1.2.1.88). Catalysed by RHH-type transcriptional regulator, proline utilization regulon repressor / proline dehydrogenase / delta 1-pyrroline-5-carboxylate dehydrogenase: putA.
* L-erythro-4-Hydroxyglutamate => (4R)-4-Hydroxy-2-oxoglutarate. L-erythro-4-Hydroxyglutamate + 2-Oxoglutarate <=> (4R)-4-Hydroxy-2-oxoglutarate + L-Glutamate (R05052, EC 2.6.1.1). Catalysed by aspartate aminotransferase: VW41_20220; aspartate aminotransferase: VW41_07290.
* L-1-Pyrroline-3-hydroxy-5-carboxylate => L-erythro-4-Hydroxyglutamate. L-1-Pyrroline-3-hydroxy-5-carboxylate + NAD+ + 2 H2O <=> L-erythro-4-Hydroxyglutamate + NADH + H+ (R04444, EC 1.2.1.88). Catalysed by RHH-type transcriptional regulator, proline utilization regulon repressor / proline dehydrogenase / delta 1-pyrroline-5-carboxylate dehydrogenase: putA.
* L-1-Pyrroline-3-hydroxy-5-carboxylate => L-erythro-4-Hydroxyglutamate. L-1-Pyrroline-3-hydroxy-5-carboxylate + NADP+ + 2 H2O <=> L-erythro-4-Hydroxyglutamate + NADPH + H+ (R04445, EC 1.2.1.88). Catalysed by RHH-type transcriptional regulator, proline utilization regulon repressor / proline dehydrogenase / delta 1-pyrroline-5-carboxylate dehydrogenase: putA.

Modules complete in this genome
* Polyamine biosynthesis, arginine => ornithine => putrescine (M00134)
* GABA biosynthesis, prokaryotes, putrescine => GABA (M00136)
* Proline biosynthesis, glutamate => proline (M00015)
* Arginine succinyltransferase pathway, arginine => glutamate (M00879)
* Proline degradation, proline => glutamate (M00970)
